AGORA2 Collinsella ihuae GD8: Exchange/demand reaction
Organism: Collinsella ihuae GD8
117 reactions and 97 genes.

1. Demand for ATP, Cytosolic
   ATP + Water -> ADP + proton + hydrogenphosphate  (cytosol)

2. DNA replication
   -> DNA replication  (cytosol)
   Genes: BN3789_RS07645 and BN3789_RS04740 and BN3789_RS04720 and BN3789_RS04735 and (BN3789_RS12010 or BN3789_RS04855) and BN3789_RS06610 and BN3789_RS01250 and BN3789_RS06965 and BN3789_RS06960 and BN3789_RS07860 and BN3789_RS04715 and BN3789_RS00620 and BN3789_RS10120

3. Protein biosynthesis
   -> Protein biosynthesis  (cytosol)
   Genes: (BN3789_RS07300 and BN3789_RS10495 and BN3789_RS07240 and BN3789_RS07270 and BN3789_RS10590 and BN3789_RS07245 and BN3789_RS02065 and BN3789_RS07305 and BN3789_RS07105 and BN3789_RS10525 and BN3789_RS08810 and BN3789_RS02950 and BN3789_RS04850 and BN3789_RS08805 and BN3789_RS10480 and BN3789_RS02120 and BN3789_RS07140 and BN3789_RS07885 and BN3789_RS04705 and BN3789_RS03455 and BN3789_RS04860 and BN3789_RS10490 and BN3789_RS02245 and BN3789_RS02090 and BN3789_RS10530 and BN3789_RS00425 and BN3789_RS02060 and BN3789_RS02085 and BN3789_RS02820 and BN3789_RS10460 and BN3789_RS10465 and BN3789_RS10660 and BN3789_RS10535 and BN3789_RS03745 and BN3789_RS02115 and BN3789_RS02075 and BN3789_RS07560 and BN3789_RS10470 and BN3789_RS03490 and BN3789_RS03225 and BN3789_RS10545 and BN3789_RS03450 and BN3789_RS07775 and BN3789_RS08250 and BN3789_RS06615 and BN3789_RS03900 and BN3789_RS02105 and BN3789_RS02040 and BN3789_RS10520 and BN3789_RS03010 and BN3789_RS09655 and BN3789_RS03480 and BN3789_RS07500 and BN3789_RS10485 and BN3789_RS06705 and BN3789_RS02055 and (BN3789_RS12360 or BN3789_RS02050) and BN3789_RS00455 and BN3789_RS08085 and BN3789_RS12400 and BN3789_RS11180 and BN3789_RS03905 and BN3789_RS12280 and BN3789_RS02045 and BN3789_RS07850 and BN3789_RS08115 and BN3789_RS04870 and BN3789_RS10475 and BN3789_RS02080 and BN3789_RS02070 and BN3789_RS00980 and BN3789_RS02095) or BN3789_RS02240 or BN3789_RS04795 or BN3789_RS02955

4. RNA transcription
   -> RNA transcription  (cytosol)
   Genes: BN3789_RS10540 and BN3789_RS08070 and (BN3789_RS02140 or BN3789_RS02135) and BN3789_RS04700 and (BN3789_RS02140 or BN3789_RS02135) and BN3789_RS08030 and BN3789_RS07650

Boundary reactions, cytosol, leaves the system: Hydroquinone; Ubiquinol-8; teichuronic acid (GlcA + GalNac, 45 repeating unit).

Boundary reactions, cytosol, both ways: 4,5-dihydroxy-2,3-pentanedione; Produced biomass; Peptidoglycan polymer (n-1 subunits).

Boundary reactions, extracellular space, both ways: 1,2-Diacyl-sn-glycerol (dioctadecanoyl, n-C18:0); L-cysteate(1-); Acetate; Acetaldehyde; N-acetyl-D-glucosamine; Adenosylcobalamin; D-Alanyl-D-alanine; L-alanyl-L-aspartate; L-alanyl-L-glutamine; L-alanyl-L-glutamate; L-alanylglycine; L-alanyl-L-histidine; L-alanyl-L-leucine; L-alanyl-L-threonine; S-Adenosyl-L-methionine; Arbutin; L-asparagine; Biotin; butanesulfonate; calcium(2+); Cob(I)alamin; Cadmium; cellobiose; L-cysteinylglycine; Citrate; Chloride; Carbon dioxide; Co2+; Cu2+; 2-deoxy-D-ribose; ethanesulfonate; Ethanol; Fe2+; Fe3+; Folate; Formate; D-Fructose; galactitol; D-Glucosamine; D-glucose; L-glutamine; Glycyl-L-asparagine; Glycyl-L-aspartate; Glycerol 3-phosphate; Gly-Cys; Glycyl-L-glutamine; Glycyl-L-glutamate; Glycylleucine; Glycyl-L-methionine; Glycylphenylalanine; Glycylproline; Glycyl-L-tyrosine; proton; Hydrogen; Water; hexanesulfonate; Hg2+; L-isoleucine; Isethionic acid; potassium; L-lactate; L-leucine; Maltose; D-Mannose; mannotriose (beta-1,4); D-Methionine; L-methionine; L-methionyl-L-alanine; L-methionine-R-sulfoxide; L-Methionine Sulfoxide; magnesium; Mn2+; D-Mannitol; 3-(n-Morpholino)Propanesulfonic Acid; methanesulfonate; Sodium; Ammonium; nickel; O2; Lead; L-phenylalanine; Protoheme; hydrogenphosphate; (R)-Pantothenate; Diphosphate; Phosphonate; Putrescine; Pyridoxal; D-ribose; Riboflavin; Salicin; D-glucitol; Siroheme; sulfate; Spermidine; Stachyose; Succinate; Sucrose; sulfoacetate; Taurine; Thiamin; Thymidine; Trehalose; L-tryptophan; L-valine; Xanthine; Zinc.

Genes: BN3789_RS07645, BN3789_RS04740, BN3789_RS04720, BN3789_RS04735, BN3789_RS12010, BN3789_RS04855, BN3789_RS06610, BN3789_RS01250, BN3789_RS06965, BN3789_RS06960, BN3789_RS07860, BN3789_RS04715, BN3789_RS00620, BN3789_RS10120, BN3789_RS07300, BN3789_RS10495, BN3789_RS07240, BN3789_RS07270, BN3789_RS10590, BN3789_RS07245, BN3789_RS02065, BN3789_RS07305, BN3789_RS07105, BN3789_RS10525, BN3789_RS08810, BN3789_RS02950, BN3789_RS04850, BN3789_RS08805, BN3789_RS10480, BN3789_RS02120, BN3789_RS07140, BN3789_RS07885, BN3789_RS04705, BN3789_RS03455, BN3789_RS04860, BN3789_RS10490, BN3789_RS02245, BN3789_RS02090, BN3789_RS10530, BN3789_RS00425, BN3789_RS02060, BN3789_RS02085, BN3789_RS02820, BN3789_RS10460, BN3789_RS10465, BN3789_RS10660, BN3789_RS10535, BN3789_RS03745, BN3789_RS02115, BN3789_RS02075, BN3789_RS07560, BN3789_RS10470, BN3789_RS03490, BN3789_RS03225, BN3789_RS10545, BN3789_RS03450, BN3789_RS07775, BN3789_RS08250, BN3789_RS06615, BN3789_RS03900, BN3789_RS02105, BN3789_RS02040, BN3789_RS10520, BN3789_RS03010, BN3789_RS09655, BN3789_RS03480, BN3789_RS07500, BN3789_RS10485, BN3789_RS06705, BN3789_RS02055, BN3789_RS12360, BN3789_RS02050, BN3789_RS00455, BN3789_RS08085, BN3789_RS12400, BN3789_RS11180, BN3789_RS03905, BN3789_RS12280, BN3789_RS02045, BN3789_RS07850, BN3789_RS08115, BN3789_RS04870, BN3789_RS10475, BN3789_RS02080, BN3789_RS02070, BN3789_RS00980, BN3789_RS02095, BN3789_RS02240, BN3789_RS04795, BN3789_RS02955, BN3789_RS10540, BN3789_RS08070, BN3789_RS02140, BN3789_RS02135, BN3789_RS04700, BN3789_RS08030, BN3789_RS07650